Folate biosynthesis - Cupriavidus sp. ISTL7
KEGG pathway cupr00790
Organism: Cupriavidus sp. ISTL7 (Prokaryotes > Bacteria > Betaproteobacteria > Cupriavidus)
Derived from the reference map by orthology, which does not show that the pathway is active here.
Only part of this genome's gene assignments is listed here.
Class: Metabolism > Metabolism of cofactors and vitamins

PreQ1 biosynthesis, GTP => 7-Aminomethyl-7-deazaguanine (module M00988, complete in this genome)
1. GTP => Formamidopyrimidine nucleoside triphosphate. Reaction R00428.
2. Formamidopyrimidine nucleoside triphosphate => 2,5-Diaminopyrimidine nucleoside triphosphate. Reaction R05046.
3. 2,5-Diaminopyrimidine nucleoside triphosphate => 2,5-Diamino-6-(5'-triphosphoryl-3',4'-trihydroxy-2'-oxopentyl)-amino-4-oxopyrimidine. Reaction R05048.
4. 2,5-Diamino-6-(5'-triphosphoryl-3',4'-trihydroxy-2'-oxopentyl)-amino-4-oxopyrimidine => 7,8-Dihydroneopterin 3'-triphosphate. Reaction R04639.
5. 7,8-Dihydroneopterin 3'-triphosphate => 6-Carboxy-5,6,7,8-tetrahydropterin. 7,8-Dihydroneopterin 3'-triphosphate + H2O <=> 6-Carboxy-5,6,7,8-tetrahydropterin + Acetaldehyde + Triphosphate (R09959, EC 4.1.2.50). Catalysed by 6-pyruvoyltetrahydropterin/6-carboxytetrahydropterin synthase: queD (IC580_06420).
6. 6-Carboxy-5,6,7,8-tetrahydropterin => 7-Carboxy-7-carbaguanine. 6-Carboxy-5,6,7,8-tetrahydropterin <=> 7-Carboxy-7-carbaguanine + Ammonia (R10002, EC 4.3.99.3). Catalysed by 7-carboxy-7-deazaguanine synthase: queE (IC580_06415).
7. 7-Carboxy-7-carbaguanine => 7-Cyano-7-carbaguanine. 2 ATP + Ammonia + 7-Carboxy-7-carbaguanine <=> 2 AMP + 2 Diphosphate + 7-Cyano-7-carbaguanine (R09978, EC 6.3.4.20). Catalysed by 7-cyano-7-deazaguanine synthase: queC (IC580_02995).
8. 7-Cyano-7-carbaguanine => 7-Aminomethyl-7-carbaguanine. 7-Aminomethyl-7-carbaguanine + 2 NADP+ <=> 7-Cyano-7-carbaguanine + 2 NADPH + 2 H+ (R07605, EC 1.7.1.13). Catalysed by 7-cyano-7-deazaguanine reductase: queF (IC580_01875).

Further reactions
7,8-Dihydroneopterin 3'-triphosphate => Dihydroneopterin phosphate. 7,8-Dihydroneopterin 3'-triphosphate + H2O <=> Dihydroneopterin phosphate + Diphosphate (R04638, EC 3.6.1.67). Catalysed by dihydroneopterin triphosphate diphosphatase: nudB (IC580_02010).
7,8-Dihydroneopterin => 6-(Hydroxymethyl)-7,8-dihydropterin. 7,8-Dihydroneopterin <=> Glycolaldehyde + 6-(Hydroxymethyl)-7,8-dihydropterin (R03504, EC 4.1.2.25). Catalysed by 7,8-dihydroneopterin aldolase/epimerase/oxygenase: IC580_00940.
6-(Hydroxymethyl)-7,8-dihydropterin => 6-Hydroxymethyl-7,8-dihydropterin diphosphate. ATP + 6-(Hydroxymethyl)-7,8-dihydropterin <=> AMP + 6-Hydroxymethyl-7,8-dihydropterin diphosphate (R03503, EC 2.7.6.3). Catalysed by 2-amino-4-hydroxy-6-hydroxymethyldihydropteridine diphosphokinase: folK (IC580_11875).
6-(Hydroxymethyl)-7,8-dihydropterin => Dihydropteroate. 6-(Hydroxymethyl)-7,8-dihydropterin + 4-Aminobenzoate <=> Dihydropteroate + H2O (R03066, EC 2.5.1.15). Catalysed by dihydropteroate synthase: folP (IC580_09195).
6-Hydroxymethyl-7,8-dihydropterin diphosphate => Dihydropteroate. 6-Hydroxymethyl-7,8-dihydropterin diphosphate + 4-Aminobenzoate <=> Diphosphate + Dihydropteroate (R03067, EC 2.5.1.15). Catalysed by dihydropteroate synthase: folP.
Dihydropteroate => Dihydrofolate. ATP + Dihydropteroate + L-Glutamate <=> ADP + Orthophosphate + Dihydrofolate (R02237, EC 6.3.2.12, 6.3.2.17). Catalysed by dihydrofolate synthase / folylpolyglutamate synthase: folC (IC580_09880).
GTP => 2,5-Diamino-6-(5-phospho-D-ribosylamino)pyrimidin-4(3H)-one. GTP + 4 H2O <=> Formate + 2,5-Diamino-6-(5-phospho-D-ribosylamino)pyrimidin-4(3H)-one + 2 Orthophosphate (R00425, EC 3.5.4.25). Catalysed by GTP cyclohydrolase II: ribA (IC580_18495); 3,4-dihydroxy 2-butanone 4-phosphate synthase / GTP cyclohydrolase II: ribB (IC580_02910).
7,8-Dihydroneopterin 3'-triphosphate => 6-Pyruvoyltetrahydropterin. 7,8-Dihydroneopterin 3'-triphosphate <=> 6-Pyruvoyltetrahydropterin + Triphosphate (R04286, EC 4.2.3.12). Catalysed by 6-pyruvoyltetrahydropterin/6-carboxytetrahydropterin synthase: queD.
GTP => (8S)-3',8-Cyclo-7,8-dihydroguanosine 5'-triphosphate. GTP + S-Adenosyl-L-methionine + Reduced acceptor <=> (8S)-3',8-Cyclo-7,8-dihydroguanosine 5'-triphosphate + 5'-Deoxyadenosine + L-Methionine + Acceptor (R09394, EC 4.1.99.22). Catalysed by GTP 3',8-cyclase: moaA (IC580_09780).
(8S)-3',8-Cyclo-7,8-dihydroguanosine 5'-triphosphate => Precursor Z. (8S)-3',8-Cyclo-7,8-dihydroguanosine 5'-triphosphate + H2O <=> Precursor Z + Diphosphate (R11372, EC 4.6.1.17). Catalysed by cyclic pyranopterin monophosphate synthase: moaC (IC580_11130).
Molybdopterin => Adenylated molybdopterin. ATP + Molybdopterin <=> Diphosphate + Adenylated molybdopterin (R09726, EC 2.7.7.75). Catalysed by molybdopterin adenylyltransferase: mog (IC580_10115).
7,8-Dihydroneopterin => 7,8-Dihydroxanthopterin. 7,8-Dihydroneopterin + Oxygen <=> 7,8-Dihydroxanthopterin + Formate + Glycolaldehyde (R11037, EC 1.13.11.81). Catalysed by 7,8-dihydroneopterin aldolase/epimerase/oxygenase: IC580_00940.
7,8-Dihydroneopterin <=> 7,8-Dihydromonapterin (R11073, EC 5.1.99.8). Catalysed by 7,8-dihydroneopterin aldolase/epimerase/oxygenase: IC580_00940.
Tetrahydrofolate <=> THF-L-glutamate. ATP + Tetrahydrofolate + L-Glutamate <=> ADP + Orthophosphate + THF-L-glutamate (R00942, EC 6.3.2.17). Catalysed by dihydrofolate synthase / folylpolyglutamate synthase: folC.
Molybdoenzyme molybdenum cofactor => Guanylyl molybdenum cofactor. Molybdoenzyme molybdenum cofactor + GTP <=> Guanylyl molybdenum cofactor + Diphosphate (R11581, EC 2.7.7.77). Catalysed by molybdenum cofactor guanylyltransferase: mobA (IC580_09785).
THF-polyglutamate <=> THF-polyglutamate. ATP + THF-polyglutamate(n) + L-Glutamate <=> ADP + Orthophosphate + THF-polyglutamate(n+1) (R04241, EC 6.3.2.17). Catalysed by dihydrofolate synthase / folylpolyglutamate synthase: folC.

Modules complete in this genome
PreQ1 biosynthesis, GTP => 7-Aminomethyl-7-deazaguanine (M00988)
